# Novobiocin biosynthesis - Staphylococcus aureus subsp. aureus Mu50 (MRSA/VISA)
KEGG pathway sav00401
Organism: Staphylococcus aureus subsp. aureus Mu50 (MRSA/VISA) (Prokaryotes > Bacteria > Bacilli > Staphylococcus)
Derived from the reference map by orthology, which does not show that the pathway is active here.
Class: Metabolism > Biosynthesis of other secondary metabolites

Reactions
* L-Tyrosine <=> 3-(4-Hydroxyphenyl)pyruvate. L-Tyrosine + 2-Oxoglutarate <=> 3-(4-Hydroxyphenyl)pyruvate + L-Glutamate (R00734, EC 2.6.1.9). Catalysed by histidinol-phosphate aminotransferase: SAV0724, SAV2677.
* Prephenate => 3-(4-Hydroxyphenyl)pyruvate. Prephenate + NAD+ <=> 3-(4-Hydroxyphenyl)pyruvate + CO2 + NADH + H+ (R01728, EC 1.3.1.12). Catalysed by prephenate dehydrogenase: tyrA (SAV1365).
